AGORA2 Enterobacter cloacae subsp cloacae GS1: Vitamin B12 metabolism
Organism: Enterobacter cloacae subsp cloacae GS1
14 reactions and 9 genes.

- adenosyl-cobyric acid + 1-Aminopropan-2-ol + ATP → Adenosyl cobinamide + ADP + H+ + phosphate in the cytosol. adenosylcobinamide-phosphate synthase (EC 6.3.1.10), encoded by 1177927.3.1140.peg.
- Adenosyl cobinamide + ATP → Adenosyl cobinamide phosphate + ADP + H+ in the cytosol. Adenosyl cobinamide kinase (EC 2.7.1.156), no gene assigned.
- Adenosyl cobinamide phosphate + GTP + H+ → Adenosine-GDP-cobinamide + Diphosphate in the cytosol. Adenosyl cobinamide phosphate guanyltransferase (EC 2.7.1.156), no gene assigned.
- Adenosine-GDP-cobinamide + N1-(alpha-D-ribosyl)-5,6-dimethylbenzimidazole → Adenosylcobalamin + GMP + H+ in the cytosol. Adenosylcobalamin 5-phosphate synthase (EC 3.1.3.73), no gene assigned.
- ATP + Cobinamide + H+ ⇌ Adenosyl cobinamide + triphosphate(5-) in the cytosol. Cobinamide adenyltransferase (EC 2.5.1.17), encoded by PGS1_02370.
- adenosyl-cobyric acid + D-1-Aminopropan-2-ol O-phosphate + ATP → Adenosyl cobinamide phosphate + ADP + H+ + phosphate in the cytosol. adenosylcobinamide-phosphate synthase (EC 6.3.1.10), encoded by 1177927.3.1140.peg.
- 2 S-Adenosyl-L-methionine + Coproporphyrinogen III → 2 CO2 + 2 5-Deoxyadenosine + 2 L-methionine + Protoporphyrinogen IX in the cytosol. Oxygen Independent coproporphyrinogen-III oxidase (EC 1.3.99.22), encoded by PGS1_18354.
- 3 Fumarate + Protoporphyrinogen IX → Protoporphyrin + 3 Succinate in the cytosol. protoporphyrinogen oxidase (anaerobic) (EC 1.3.3.4), encoded by PGS1_12877.
- ATP + Cob(I)yrinate a,c diamide + H+ → Adenosyl cobyrinate diamide + triphosphate(5-) in the cytosol. cob(I)yrinic acid a,c-diamide adenosyltransferase (EC 2.5.1.17), encoded by 1177927.3.467_29.peg.
- N1-(5-Phospho-alpha-D-ribosyl)-5,6-dimethylbenzimidazole + H2O → phosphate + N1-(alpha-D-ribosyl)-5,6-dimethylbenzimidazole in the cytosol. alpha-ribazole 5-phosphate phosphatase (EC 3.1.3.-), no gene assigned.
- S-Adenosyl-L-methionine + Uroporphyrinogen III ⇌ S-Adenosyl-L-homocysteine + H+ + Precorrin 1 in the cytosol. S adenosyl L methionine uroporphyrinogen III C methyltransferase, encoded by PGS1_17700.
- S-Adenosyl-L-methionine + Precorrin 1 ⇌ S-Adenosyl-L-homocysteine + dihydrosirohydrochlorin in the cytosol. S adenosyl L methionine precorrin 1 C methyltransferase, encoded by PGS1_17700.
- dihydrosirohydrochlorin + NAD+ → H+ + NADH + sirohydrochlorin in the cytosol. sirohydrochlorin dehydrogenase (NAD) (EC 1.3.1.76, 2.1.1.107), encoded by 1177927.3.3486_1_2.peg or 1177927.3.3486_1_2.peg or 1177927.3.3740_1_2.peg or 1177927.3.3740_1_2.peg or 1177927.3.3741_1_2.peg or 1177927.3.3741_1_2.peg.
- Fe2+ + sirohydrochlorin → 3 H+ + Siroheme in the cytosol. sirohydrochlorin ferrochelatase (EC 2.1.1.107, 1.3.1.76, 4.99.1.4), encoded by PGS1_17700.